A KEGG organism pathway
Organism: Methanococcus maripaludis X1 (Prokaryotes > Archaea > Methanobacteriota > Methanococcus)
The steps and any description are KEGG's general ones. This genome's genes are matched to them by orthology.

[Reactions]
  Nitrogen => Ammonia. 16 ATP + Nitrogen + 8 Reduced ferredoxin + 8 H+ + 16 H2O <=> 16 Orthophosphate + 16 ADP + 8 Oxidized ferredoxin + 2 Ammonia + Hydrogen (R05185, EC 1.18.6.1). Catalysed by nitrogenase molybdenum-iron protein alpha chain: GYY_04975; nitrogenase iron protein NifH: nifH (GYY_04960), GYY_00750; nitrogenase molybdenum-iron protein beta chain: GYY_04980.
  Ammonia => L-Glutamine. ATP + L-Glutamate + Ammonia <=> ADP + Orthophosphate + L-Glutamine (R00253, EC 6.3.1.2). Catalysed by glutamine synthetase: GYY_06860.
  CO2 => HCO3-. HCO3- + H+ <=> CO2 + H2O (R10092, EC 4.2.1.1). Catalysed by carbonic anhydrase: GYY_07335.
  Hydroxylamine => Ammonia. Ammonia + NAD+ + H2O <=> Hydroxylamine + NADH + H+ (R00143, EC 1.7.99.1). Catalysed by hydroxylamine reductase: GYY_02655.

Name of this pathway: Nitrogen metabolism - Methanococcus maripaludis X1
KEGG pathway mmd00910
Class: Metabolism > Energy metabolism

[Modules complete in this genome]
  Nitrogen fixation, nitrogen => ammonia (M00175)
